Transport, Outer Membrane in Achromobacter xylosoxidans
Subsystem of Achromobacter xylosoxidans GCA_001957065.1 (cristalzucsd/Achromobacter_xylosoxidans), a genome-scale metabolic model of Achromobacter xylosoxidans. It holds 27 reactions and 13 genes.
The model file names no subsystems; reactions are grouped by the subsystem or pathway that their identifiers have in BiGG, VMH, KEGG or MetaCyc, so a group may be only a fragment of its pathway.

1. Inosine transport via diffusion (extracellular to periplasm) (INStex)
   Inosine [extracellular] <-> Inosine [periplasm]
   Genes: G_OMG90024__46__1 [OMG90024.1]

2. Coprogen transport via ton system (extracellular) (CPGNtonex)
   H+ [periplasm] + Coprogen [extracellular] -> H+ [cytoplasm] + Coprogen [periplasm]
   Genes: G_OMG76683__46__1 [OMG76683.1] and G_OMG87928__46__1 [OMG87928.1]

3. Ferric-dicitrate transport via ton system (extracellular) (FE3DCITtonex)
   H+ [periplasm] + Fe(III)dicitrate [extracellular] -> H+ [cytoplasm] + Fe(III)dicitrate [periplasm]
   Genes: G_OMG76683__46__1 [OMG76683.1]

4. Fe-enterobactin transport via ton system (extracellular) (FEENTERtonex)
   Fe-enterobactin [extracellular] + H+ [periplasm] -> H+ [cytoplasm] + Fe-enterobactin [periplasm]
   Genes: G_OMG90780__46__1 [OMG90780.1] and G_OMG76683__46__1 [OMG76683.1] and G_OMG87928__46__1 [OMG87928.1]

5. Fatty acid (dodecanoate) transport via facilitated irreversible diffusion (extracellular to periplasm) (DDCAtexi)
   Dodecanoate (n-C12:0) [extracellular] -> Dodecanoate (n-C12:0) [periplasm]
   Genes: G_OMG85478__46__1 [OMG85478.1]

6. Tetradecanoate transport via facilitated irreversible diffusion (extracellular to periplasm) (TTDCAtexi)
   Tetradecanoate (n-C14:0) [extracellular] -> Tetradecanoate (n-C14:0) [periplasm]
   Genes: G_OMG85478__46__1 [OMG85478.1]

7. Hexadecanoate transport via facilitated irreversible diffusion (extracellular to periplasm) (HDCAtexi)
   Hexadecanoate (n-C16:0) [extracellular] -> Hexadecanoate (n-C16:0) [periplasm]
   Genes: G_OMG85478__46__1 [OMG85478.1]

8. Octadecanoate transport via facilitated irreversible diffusion (extracellular to periplasm) (OCDCAtexi)
   Octadecanoate (n-C18:0) [extracellular] -> Octadecanoate (n-C18:0) [periplasm]
   Genes: G_OMG85478__46__1 [OMG85478.1]

9. Octadecenoate (n-C18:1) transport via facilitated irreversible diffusion (extracellular to periplasm) (OCDCEAtexi)
   Octadecenoate (n-C18:1) [extracellular] -> Octadecenoate (n-C18:1) [periplasm]
   Genes: G_OMG85478__46__1 [OMG85478.1]

10. Tetradecenoate transport via facilitated irreversible diffusion (extracellular to periplasm) (TTDCEAtexi)
   Tetradecenoate (n-C14:1) [extracellular] -> Tetradecenoate (n-C14:1) [periplasm]
   Genes: G_OMG85478__46__1 [OMG85478.1]

11. Hexadecenoate transport via facilitated irreversible diffusion (extracellular to periplasm) (HDCEAtexi)
   Hexadecenoate (n-C16:1) [extracellular] -> Hexadecenoate (n-C16:1) [periplasm]
   Genes: G_OMG85478__46__1 [OMG85478.1]

12. Ferric 2,3-dihydroxybenzoylserine transport via ton system (extracellular) (FE3DHBZStonex)
   H+ [periplasm] + Ferric 2,3-dihydroxybenzoylserine [extracellular] -> H+ [cytoplasm] + Ferric 2,3-dihydroxybenzoylserine [periplasm]
   Genes: (G_OMG77839__46__1 [OMG77839.1] and G_OMG87928__46__1 [OMG87928.1]) or (G_OMG87928__46__1 [OMG87928.1] and G_OMG93702__46__1 [OMG93702.1])

13. Cob(1)alamin transport via ton system (extermal) (CBL1tonex)
   H+ [periplasm] + Cob(I)alamin [extracellular] -> H+ [cytoplasm] + Cob(I)alamin [periplasm]
   Genes: G_OMG76683__46__1 [OMG76683.1] and G_OMG87928__46__1 [OMG87928.1]

14. Cobinamide transport via ton system (extermal) (CBItonex)
   H+ [periplasm] + Cobinamide [extracellular] -> H+ [cytoplasm] + Cobinamide [periplasm]
   Genes: G_OMG76683__46__1 [OMG76683.1] and G_OMG87928__46__1 [OMG87928.1]

15. 1-O-methyl-Beta-D-glucuronate via diffusion (extracellular) (METGLCURtex)
   1-O-methyl-Beta-D-glucuronate [extracellular] <-> 1-O-methyl-Beta-D-glucuronate [periplasm]

16. Adenosylcobalimin transport via ton system (extermal) (ADOCBLtonex)
   Adenosylcobalamin [extracellular] + H+ [periplasm] -> H+ [cytoplasm] + Adenosylcobalamin [periplasm]
   Genes: G_OMG76683__46__1 [OMG76683.1] and G_OMG87928__46__1 [OMG87928.1]

17. Glucose transport via diffusion (extracellular to periplasm) (GLCtex_copy2)
   D-Glucose [extracellular] <-> D-Glucose [periplasm]

18. Copper transport out via proton antiport (CUt3)
   H+ [extracellular] + Cu+ [cytoplasm] -> H+ [cytoplasm] + Cu+ [extracellular]
   Genes: G_OMG93024__46__1 [OMG93024.1] and G_OMG93488__46__1 [OMG93488.1] and G_OMG77811__46__1 [OMG77811.1]

19. Chloramphenicol transport via TolC system (CMtpp)
   H+ [periplasm] + Chloramphenicol [periplasm] -> H+ [cytoplasm] + Chloramphenicol [extracellular]
   Genes: G_OMG81571__46__1 [OMG81571.1] and G_OMG93607__46__1 [OMG93607.1] and G_OMG81572__46__1 [OMG81572.1]

20. Fusidic acid transport via TolC system (FUSAtpp)
   Fusidic acid [periplasm] + H+ [periplasm] -> H+ [cytoplasm] + Fusidic acid [extracellular]
   Genes: G_OMG81571__46__1 [OMG81571.1] and G_OMG93607__46__1 [OMG93607.1] and G_OMG81572__46__1 [OMG81572.1]

21. Minocycline transport via TolC system (MINCYCtpp)
   H+ [periplasm] + Minocycline [periplasm] -> H+ [cytoplasm] + Minocycline [extracellular]
   Genes: G_OMG81571__46__1 [OMG81571.1] and G_OMG93607__46__1 [OMG93607.1] and G_OMG81572__46__1 [OMG81572.1]

22. Doxorubicin transport via TolC system (DOXRBCNtpp)
   H+ [periplasm] + Doxorubicin [periplasm] -> H+ [cytoplasm] + Doxorubicin [extracellular]
   Genes: G_OMG81571__46__1 [OMG81571.1] and G_OMG93607__46__1 [OMG93607.1] and G_OMG81572__46__1 [OMG81572.1]

23. Tetracycline transport via TolC system (TTRCYCtpp)
   H+ [periplasm] + Tetracycline [periplasm] -> H+ [cytoplasm] + Tetracycline [extracellular]
   Genes: G_OMG81571__46__1 [OMG81571.1] and G_OMG93607__46__1 [OMG93607.1] and G_OMG81572__46__1 [OMG81572.1]

24. Rifampin transport via diffusion (extracellular to periplasm) (RFAMPtex)
   Rifampin [extracellular] <-> Rifampin [periplasm]
   Genes: none (spontaneous)

25. Rifampin transport via TolC system (RFAMPtpp)
   H+ [periplasm] + Rifampin [periplasm] -> H+ [cytoplasm] + Rifampin [extracellular]
   Genes: G_OMG81571__46__1 [OMG81571.1] and G_OMG93607__46__1 [OMG93607.1] and G_OMG81572__46__1 [OMG81572.1]

26. Novobiocin transport via diffusion (extracellular to periplasm) (NOVBCNtex)
   Novobiocin [extracellular] <-> Novobiocin [periplasm]
   Genes: none (spontaneous)

27. Novobiocin transport via TolC system (NOVBCNtpp)
   Novobiocin [periplasm] + H+ [periplasm] -> Novobiocin [extracellular] + H+ [cytoplasm]
   Genes: G_OMG81571__46__1 [OMG81571.1] and G_OMG93607__46__1 [OMG93607.1] and G_OMG81572__46__1 [OMG81572.1]